Skeletal Muscle ['T3(81374)'] (ACabbia/tissueModels-distance): Citric Acid Cycle
Organism: an organism or community that the file does not name
16 reactions and 24 genes.
The model file names no subsystems; reactions are grouped by the subsystem or pathway that their identifiers have in BiGG, VMH, KEGG or MetaCyc, so a group may be only a fragment of its pathway.

- ATP(4-) + citrate(3-) + coenzyme A(4-) → acetyl-CoA(4-) + ADP(3-) + oxaloacetate(2-) + hydrogenphosphate in the cytoplasm. ATP-Citrate lyase (EC 2.3.3.8, 4.1.3.6), encoded by HGNC:115.
- (S)-malate(2-) + NAD(1-) ⇌ proton + NADH(2-) + oxaloacetate(2-) in the cytoplasm. malate dehydrogenase (EC 1.1.1.299, 1.1.1.37), encoded by HGNC:17836 or HGNC:6970.
- citrate(3-) ⇌ isocitrate(3-) in the cytoplasm. aconitase (EC 4.2.1.3), encoded by HGNC:117 or HGNC:6115.
- isocitrate(3-) + NADP(3-) → 2-oxoglutarate(2-) + carbon dioxide + NADPH(4-) in the cytoplasm. isocitrate dehydrogenase (NADP), encoded by HGNC:5382.
- citrate(3-) → acetate + oxaloacetate(2-) in the cytoplasm. Citrate lyase (EC 4.1.3.6), no gene assigned.
- fumarate(2-) + water ⇌ (S)-malate(2-) in the cytoplasm. fumarase (EC 4.2.1.2), encoded by HGNC:3700.
- isocitrate(3-) + NADP(3-) → 2-oxoglutarate(2-) + carbon dioxide + NADPH(4-) in the peroxisome. Isocitrate dehydrogenase (NADP+) (EC 1.1.1.42), encoded by HGNC:5382.
- FAD + succinate(2-) ⇌ FADH2(2-) + fumarate(2-) in the mitochondrion. succinate dehydrogenase (EC 1.3.5.1), encoded by HGNC:10680 and HGNC:10681 and HGNC:10682 and HGNC:10683.
- fumarate(2-) + water ⇌ (S)-malate(2-) in the mitochondrion. fumarase, mitochondrial (EC 4.2.1.2), encoded by HGNC:3700.
- (S)-malate(2-) + NAD(1-) ⇌ proton + NADH(2-) + oxaloacetate(2-) in the mitochondrion. malate dehydrogenase, mitochondrial (EC 1.1.1.299, 1.1.1.37), encoded by HGNC:6970 or HGNC:6971.
- acetyl-CoA(4-) + water + oxaloacetate(2-) → citrate(3-) + coenzyme A(4-) + proton in the mitochondrion. citrate synthase (EC 2.3.3.1, 2.3.3.16, 2.3.3.3), encoded by HGNC:2422.
- citrate(3-) ⇌ isocitrate(3-) in the mitochondrion. Aconitate hydratase (EC 4.2.1.3), encoded by HGNC:117 or HGNC:118.
- isocitrate(3-) + NAD(1-) → 2-oxoglutarate(2-) + carbon dioxide + NADH(2-) in the mitochondrion. Isocitrate dehydrogenase (NAD+) (EC 1.1.1.286, 1.1.1.41), encoded by HGNC:5384 and HGNC:5385 and HGNC:5386.
- 2-oxoglutarate(2-) + coenzyme A(4-) + NAD(1-) → carbon dioxide + NADH(2-) + succinyl-CoA(5-) in the mitochondrion. 2-oxoglutarate dehydrogenase (EC 1.2.1.52, 1.2.4.2, 1.8.1.4), encoded by HGNC:21350 and HGNC:2898 and HGNC:2911 and HGNC:8124.
- coenzyme A(4-) + GTP(4-) + succinate(2-) ⇌ GDP(3-) + hydrogenphosphate + succinyl-CoA(5-) in the mitochondrion. Succinate--CoA ligase (GDP-forming) (EC 6.2.1.4), encoded by HGNC:11449 and HGNC:11450.
- ATP(4-) + coenzyme A(4-) + succinate(2-) ⇌ ADP(3-) + hydrogenphosphate + succinyl-CoA(5-) in the mitochondrion. Succinate--CoA ligase (ADP-forming) (EC 6.2.1.5), encoded by HGNC:11448 and HGNC:11449.